One subsystem of Lactobacillus fabifermentans DSM 21115 (Tjmoutinho/Lactobacillus), a genome-scale metabolic model of Lactiplantibacillus fabifermentans DSM 21115: 3 reactions and 3 genes.
The model file names no subsystems; reactions are grouped by the subsystem or pathway that their identifiers have in BiGG, VMH, KEGG or MetaCyc, so a group may be only a fragment of its pathway.

- Sedoheptulose 1,7-bisphosphate <-> Glycerone-phosphate + D-Erythrose4-phosphate in the cytosol. Sedoheptulose 1,7-bisphosphate D-glyceraldehyde-3-phosphate-lyase (EC 4.1.2.-, 4.1.2.13), encoded by 1578_._21_._peg_._119.
- H2O + Sedoheptulose 1,7-bisphosphate -> Phosphate + Sedoheptulose7-phosphate in the cytosol. Sedoheptulose 1,7-bisphosphate 1-phosphohydrolase (EC 3.1.3.11, 3.1.3.37), encoded by 1578_._21_._peg_._2590.
- Phosphate + D-fructose-6-phosphate -> H2O + Acetylphosphate + D-Erythrose4-phosphate in the cytosol. D-fructose-6-phosphate D-erythrose-4-phosphate-lyase (adding phosphate; acetyl-phosphate-forming) (EC 4.1.2.22), encoded by 1578_._21_._peg_._906.

Subsystem: Carbon fixation in photosynthetic organisms